One subsystem of 290054.0 (lanl/friendlyNets), a genome-scale metabolic model of Eubacterium coprostanoligenes: 7 reactions and 5 genes.
The model file names no subsystems; reactions are grouped by the subsystem or pathway that their identifiers have in BiGG, VMH, KEGG or MetaCyc, so a group may be only a fragment of its pathway.

reaction | equation | compartment | EC | gene rule | PMID
UDP-N-acetylmuramoyl-L-alanyl-D-glutamyl-L-lysine:alanyl-D-alanine | Ala-Ala + UDP-N-acetylmuramoyl-L-alanyl-gamma-D-glutamyl-L-lysine + ATP => ADP + Phosphate + H+ + UDPMurAc(oyl-L-Ala-D-gamma-Glu-L-Lys-D-Ala-D-Ala) | cytosol | 6.3.2.10 | MCI6254824.1 | -
UDPMurAc(oyl-L-Ala-D-gamma-Glu-L-Lys-D-Ala-D-Ala):undecaprenyl-phosphate phospho-N-acetylmuramoyl-pentapeptide-transferase | Undecaprenylphosphate + UDPMurAc(oyl-L-Ala-D-gamma-Glu-L-Lys-D-Ala-D-Ala) <=> MurAc(oyl-L-Ala-D-gamma-Glu-L-Lys-D-Ala-D-Ala)-diphospho- undecaprenol + UMP | cytosol | 2.7.8.13 | MCI6254825.1 | -
UDP-N-acetylmuramoyl-L-alanyl-gamma-D-glutamyl-meso-2,6-diaminopimeloyl-D-alanyl-D-alanine:undecaprenyl-phosphate phospho-N-acetylmuramoyl-pentapeptide-transferase | UDP-N-acetylmuramoyl-L-alanyl-D-glutamyl-6-carboxy-L-lysyl-D-alanyl- D-alanine + Undecaprenylphosphate <=> UMP + Undecaprenyl-diphospho-N-acetylmuramoyl-L-alanyl-D-glutamyl-meso-2-6-diaminopimeloyl-D-alanyl-D-alanine | cytosol | 2.7.8.13 | MCI6254825.1 | -
UDP-N-acetyl-D-glucosamine:undecaprenyl-diphospho-N-acetylmuramoyl-L-alanyl-gamma-D-glutamyl-meso-2,6-diaminopimeloyl-D-alanyl-D-alanine 4-beta-N-acetylglucosaminlytransferase | UDP-N-acetylglucosamine + Undecaprenyl-diphospho-N-acetylmuramoyl-L-alanyl-D-glutamyl-meso-2-6-diaminopimeloyl-D-alanyl-D-alanine <=> UDP + Undecaprenyl-diphospho-N-acetylmuramoyl--N-acetylglucosamine-L-ala-D-glu-meso-2-6-diaminopimeloyl-D-ala-D-ala | cytosol | 2.4.1.227 | MCI6254827.1 | -
UDP-N-acetyl-D-glucosamine:N-acetyl-alpha-D-muramyl(oyl-L-Ala-gamma-D-Glu-L-Lys-D-Ala-D-Ala)-diphosphoundecaprenol 4-beta-N-acetylglucosaminlytransferase | UDP-N-acetylglucosamine + MurAc(oyl-L-Ala-D-gamma-Glu-L-Lys-D-Ala-D-Ala)-diphospho- undecaprenol <=> UDP + Undecaprenyl-diphospho-N-acetylmuramoyl-(N-acetylglucosamine)-L-alanyl-gamma-D-glutamyl-L-lysyl-D-alanyl-D-alanine | cytosol | 2.4.1.227 | MCI6254827.1 | -
Undecaprenyl-diphospho-N-acetylmuramoyl-(N-acetylglucosamine)-L-alanyl-gamma-D-glutamyl-L-lysyl-D-alanyl-D-alanine:ammonia ligase (ADP-forming) | Undecaprenyl-diphospho-N-acetylmuramoyl-(N-acetylglucosamine)-L-alanyl-gamma-D-glutamyl-L-lysyl-D-alanyl-D-alanine + ATP + NH3 => Undecaprenyl-diphospho-N-acetylmuramoyl-(N-acetylglucosamine)-L-alanyl-D-isoglutaminyl-L-lysyl-D-alanyl-D-alanine + ADP + Phosphate + H+ | cytosol | 6.3.5.- | MCI6253887.1 or MCI6254342.1 | -
Undecaprenyl-diphosphate phosphohydrolase | H2O + Bactoprenyl diphosphate => Phosphate + 2 H+ + Undecaprenylphosphate | cytosol | 3.6.1.27 | - | -

Genes: MCI6254827.1, MCI6254825.1, MCI6253887.1, MCI6254342.1, MCI6254824.1

Subsystem: Peptidoglycan biosynthesis